One subsystem of MegaModel for ASV00007 from 2 GCFs (ModelSEED/ProjectNotebooks), a genome-scale metabolic model of an organism or community that the file does not name: 9 reactions.
The model file names no subsystems; reactions are grouped by the subsystem or pathway that their identifiers have in BiGG, VMH, KEGG or MetaCyc, so a group may be only a fragment of its pathway.

1. N-acetylneuraminate diffusion extracellular to periplasm
   N-acetylneuraminate [extracellular space] <-> N-acetylneuraminate [periplasm]

2. L-alanyl-L-histidine diffusion extracellular to periplasm
   L-alanyl-L-histidine [extracellular space] <-> L-alanyl-L-histidine [periplasm]

3. L-alanyl-L-leucine diffusion extracellular to periplasm
   L-alanyl-L-leucine [extracellular space] <-> L-alanyl-L-leucine [periplasm]

4. L-alanyl-L-threonine diffusion extracellular to periplasm
   L-alanyl-L-threonine [extracellular space] <-> L-alanyl-L-threonine [periplasm]

5. benzoate diffusion extracellular to periplasm
   benzoate [extracellular space] <-> benzoate [periplasm]

6. Glycyl-L-glutamine diffusion extracellular to periplasm
   Glycyl-L-glutamine [extracellular space] <-> Glycyl-L-glutamine [periplasm]

7. Glycyl-L-glutamate diffusion extracellular to periplasm
   Glycyl-L-glutamate [extracellular space] <-> Glycyl-L-glutamate [periplasm]

8. Glycyl-L-methionine diffusion extracellular to periplasm
   Glycyl-L-methionine [extracellular space] <-> Glycyl-L-methionine [periplasm]

9. Glycylphenylalanine diffusion extracellular to periplasm
   Glycylphenylalanine [extracellular space] <-> Glycylphenylalanine [periplasm]

Subsystem: Transport, Outer Membrane